# Metabolic pathways - Bacillus cereus E33L (part 3 of 8)
KEGG pathway bcz01100
Organism: Bacillus cereus E33L (Prokaryotes > Bacteria > Bacilli > Bacillus)
Derived from the reference map by orthology, which does not show that the pathway is active here.

UDP-MurNAc biosynthesis, Fru-6P => UDP-MurNAc (module M00995, complete in this genome):
2) D-Glucosamine 6-phosphate <=> alpha-D-Glucosamine 1-phosphate. alpha-D-Glucosamine 1-phosphate <=> D-Glucosamine 6-phosphate (R02060, EC 5.4.2.10). Catalysed by phosphoglucosamine mutase: glmM (BCE33L0150).
3) alpha-D-Glucosamine 1-phosphate <=> N-Acetyl-alpha-D-glucosamine 1-phosphate. Acetyl-CoA + alpha-D-Glucosamine 1-phosphate <=> CoA + N-Acetyl-alpha-D-glucosamine 1-phosphate (R05332, EC 2.3.1.157). Catalysed by bifunctional UDP-N-acetylglucosamine pyrophosphorylase / glucosamine-1-phosphate N-acetyltransferase: gcaD (BCE33L0044).
4) N-Acetyl-alpha-D-glucosamine 1-phosphate <=> UDP-N-acetyl-alpha-D-glucosamine. UTP + N-Acetyl-alpha-D-glucosamine 1-phosphate <=> Diphosphate + UDP-N-acetyl-alpha-D-glucosamine (R00416, EC 2.7.7.23). Catalysed by bifunctional UDP-N-acetylglucosamine pyrophosphorylase / glucosamine-1-phosphate N-acetyltransferase: gcaD.
5) UDP-N-acetyl-alpha-D-glucosamine <=> UDP-N-acetyl-3-(1-carboxyvinyl)-D-glucosamine. Phosphoenolpyruvate + UDP-N-acetyl-alpha-D-glucosamine <=> UDP-N-acetyl-3-(1-carboxyvinyl)-D-glucosamine + Orthophosphate (R00660, EC 2.5.1.7). Catalysed by UDP-N-acetylglucosamine 1-carboxyvinyltransferase: murA (BCE33L4987), murA2 (BCE33L5034).
6) UDP-N-acetyl-3-(1-carboxyvinyl)-D-glucosamine <=> UDP-N-acetylmuramate. UDP-N-acetylmuramate + NAD+ <=> UDP-N-acetyl-3-(1-carboxyvinyl)-D-glucosamine + NADH + H+ (R03191, EC 1.3.1.98). Catalysed by UDP-N-acetylmuramate dehydrogenase: murB (BCE33L3668), murB (BCE33L4798). Alternatively: UDP-N-acetylmuramate + NADP+ <=> UDP-N-acetyl-3-(1-carboxyvinyl)-D-glucosamine + NADPH + H+ (R03192, EC 1.3.1.98). Catalysed by UDP-N-acetylmuramate dehydrogenase: murB.

Tryptophan biosynthesis, chorismate => tryptophan (module M00023, complete in this genome):
1) Chorismate <=> Anthranilate. Chorismate + Ammonia <=> Anthranilate + Pyruvate + H2O (R00985, EC 4.1.3.27). Catalysed by anthranilate synthase component I: trpE (BCE33L1130); anthranilate synthase component II: pabA (BCE33L1131). Alternatively: Chorismate + L-Glutamine <=> Anthranilate + Pyruvate + L-Glutamate (R00986, EC 4.1.3.27). Catalysed by anthranilate synthase component I: trpE; anthranilate synthase component II: pabA.
2) Anthranilate <=> N-(5-Phospho-D-ribosyl)anthranilate. N-(5-Phospho-D-ribosyl)anthranilate + Diphosphate <=> Anthranilate + 5-Phospho-alpha-D-ribose 1-diphosphate (R01073, EC 2.4.2.18). Catalysed by anthranilate phosphoribosyltransferase: trpD (BCE33L1132).
3) N-(5-Phospho-D-ribosyl)anthranilate <=> 1-(2-Carboxyphenylamino)-1-deoxy-D-ribulose 5-phosphate (R03509, EC 5.3.1.24). Catalysed by phosphoribosylanthranilate isomerase: trpF (BCE33L1134).
4) 1-(2-Carboxyphenylamino)-1-deoxy-D-ribulose 5-phosphate <=> Indoleglycerol phosphate. 1-(2-Carboxyphenylamino)-1-deoxy-D-ribulose 5-phosphate <=> Indoleglycerol phosphate + CO2 + H2O (R03508, EC 4.1.1.48). Catalysed by indole-3-glycerol phosphate synthase: trpC (BCE33L1133).
5) Indoleglycerol phosphate <=> L-Tryptophan. L-Serine + Indoleglycerol phosphate <=> L-Tryptophan + D-Glyceraldehyde 3-phosphate + H2O (R02722, EC 4.2.1.20). Catalysed by tryptophan synthase alpha chain: trpA (BCE33L1136); tryptophan synthase beta chain: trpB (BCE33L1135).

Ornithine biosynthesis, glutamate => ornithine (module M00028, complete in this genome):
1) L-Glutamate <=> N-Acetyl-L-glutamate. Acetyl-CoA + L-Glutamate <=> CoA + N-Acetyl-L-glutamate (R00259, EC 2.3.1.1). Catalysed by amino-acid N-acetyltransferase: BCE33L0727; glutamate N-acetyltransferase / amino-acid N-acetyltransferase: argJ (BCE33L3886).
2) N-Acetyl-L-glutamate <=> N-Acetyl-L-glutamate 5-phosphate. ATP + N-Acetyl-L-glutamate <=> ADP + N-Acetyl-L-glutamate 5-phosphate (R02649, EC 2.7.2.8). Catalysed by acetylglutamate kinase: argB (BCE33L3885).
3) N-Acetyl-L-glutamate 5-phosphate <=> N-Acetyl-L-glutamate 5-semialdehyde. N-Acetyl-L-glutamate 5-semialdehyde + Orthophosphate + NADP+ <=> N-Acetyl-L-glutamate 5-phosphate + NADPH + H+ (R03443, EC 1.2.1.38). Catalysed by N-acetyl-gamma-glutamyl-phosphate reductase: argC (BCE33L3887).
4) N-Acetyl-L-glutamate 5-semialdehyde <=> N-Acetylornithine. N-Acetylornithine + 2-Oxoglutarate <=> N-Acetyl-L-glutamate 5-semialdehyde + L-Glutamate (R02283, EC 2.6.1.11). Catalysed by acetylornithine/N-succinyldiaminopimelate aminotransferase: argD (BCE33L2746), argD (BCE33L3884).
5) N-Acetylornithine <=> L-Ornithine. N-Acetylornithine + H2O <=> Acetate + L-Ornithine (R00669, EC 3.5.1.16). Catalysed by acetylornithine deacetylase: argE (BCE33L2076). Alternatively: N-Acetylornithine + L-Glutamate <=> L-Ornithine + N-Acetyl-L-glutamate (R02282, EC 2.3.1.35). Catalysed by glutamate N-acetyltransferase / amino-acid N-acetyltransferase: argJ.

Glyoxylate cycle (module M00012, complete in this genome):
1) Acetyl-CoA + Oxaloacetate <=> Citrate. Reaction R00351 (mmgD, citZ), as in step 1 of module M00009.
2) Citrate <=> cis-Aconitate. Reaction R01325 (citB), as in step 2 of module M00009.
3) cis-Aconitate <=> Isocitrate. Reaction R01900 (citB), as in step 2 of module M00009.
4) Isocitrate <=> Glyoxylate. Isocitrate <=> Succinate + Glyoxylate (R00479, EC 4.1.3.1). Catalysed by isocitrate/methylisocitrate lyase: aceA.
5) Acetyl-CoA + Glyoxylate <=> (S)-Malate. (S)-Malate + CoA <=> Acetyl-CoA + H2O + Glyoxylate (R00472, EC 2.3.3.9). Catalysed by malate synthase: aceB (BCE33L1029).
6) (S)-Malate <=> Oxaloacetate. Reaction R00342 (mdh), as in step 10 of module M00009.

Cysteine biosynthesis, methionine => cysteine (module M00609, complete in this genome):
1) L-Methionine <=> S-Adenosyl-L-methionine. Reaction R00177 (metK), as in step 1 of module M00034.
2) S-Adenosyl-L-methionine <=> S-Adenosyl-L-homocysteine (R10404, EC 2.1.1.-). Catalysed by putative AdoMet-dependent methyltransferase: BCE33L4119.
3) S-Adenosyl-L-homocysteine <=> S-Ribosyl-L-homocysteine. S-Adenosyl-L-homocysteine + H2O <=> S-Ribosyl-L-homocysteine + Adenine (R00194, EC 3.2.2.9). Catalysed by adenosylhomocysteine nucleosidase: pfs, BCE33L2594, BCE33L2595, mtnA.
4) S-Ribosyl-L-homocysteine <=> L-Homocysteine. S-Ribosyl-L-homocysteine <=> (S)-4,5-Dihydroxypentane-2,3-dione + L-Homocysteine (R01291, EC 4.4.1.21). Catalysed by S-ribosylhomocysteine lyase: luxS (BCE33L4544).
5) L-Homocysteine <=> L-Cystathionine. O-Acetyl-L-serine + L-Homocysteine <=> L-Cystathionine + Acetate (R10305, EC 2.5.1.134). Catalysed by cystathionine beta-synthase (O-acetyl-L-serine): cysM (BCE33L4117).
6) L-Cystathionine <=> L-Cysteine. L-Cystathionine + H2O <=> L-Cysteine + Ammonia + 2-Oxobutanoate (R01001, EC 4.4.1.1). Catalysed by cystathionine gamma-lyase / homocysteine desulfhydrase: metC (BCE33L4116).

Petrobactin biosynthesis, spermidine => petrobactin (module M01060, complete in this genome):
1) 3-Dehydroshikimate <=> 3,4-Dihydroxybenzoate. 3-Dehydroshikimate <=> 3,4-Dihydroxybenzoate + H2O (R01627, EC 4.2.1.118). Catalysed by 3-dehydroshikimate dehydratase: BCE33L1800.
2) 3,4-Dihydroxybenzoate <=> (3,4-Dihydroxybenzoyl)adenylate. ATP + 3,4-Dihydroxybenzoate <=> Diphosphate + (3,4-Dihydroxybenzoyl)adenylate (R12576, EC 6.2.1.62). Catalysed by 3,4-dihydroxybenzoate---[aryl-carrier protein] ligase: BCE33L1797.
3) (3,4-Dihydroxybenzoyl)adenylate <=> 3,4-Dihydroxybenzoyl-[aryl-carrier protein]. (3,4-Dihydroxybenzoyl)adenylate + Aryl-carrier protein <=> AMP + 3,4-Dihydroxybenzoyl-[aryl-carrier protein] (R12577, EC 6.2.1.62). Catalysed by 3,4-dihydroxybenzoate---[aryl-carrier protein] ligase: BCE33L1797.
4) New starting compound: Spermidine + Citrate <=> N-Citryl-spermidine. Spermidine + Citrate + ATP <=> N-Citryl-spermidine + AMP + Diphosphate (R12596, EC 6.3.2.-). Catalysed by spermidine-citrate ligase: BCE33L1795.
5) N-Citryl-spermidine <=> N8,N'8-Citryl-bis(spermidine). N-Citryl-spermidine + Spermidine + ATP <=> N8,N'8-Citryl-bis(spermidine) + AMP + Diphosphate (R12598, EC 6.3.2.-). Catalysed by 3,4-dihydroxybenzoyl-citryl-spermidine/N-citryl-spermidine--spermidine ligase: BCE33L1796.
6) N8,N'8-Citryl-bis(spermidine) <=> N1-(3,4-Dihydroxybenzoyl)-N8,N'8-citryl-bis(spermidine). N8,N'8-Citryl-bis(spermidine) + 3,4-Dihydroxybenzoyl-[aryl-carrier protein] <=> N1-(3,4-Dihydroxybenzoyl)-N8,N'8-citryl-bis(spermidine) + Aryl-carrier protein (R12600). Catalysed by petrobactin synthase: BCE33L1799.
7) From the product of step 4: N-Citryl-spermidine + 3,4-Dihydroxybenzoyl-[aryl-carrier protein] <=> N1-(3,4-Dihydroxybenzoyl)-N8-citryl spermidine. N-Citryl-spermidine + 3,4-Dihydroxybenzoyl-[aryl-carrier protein] <=> N1-(3,4-Dihydroxybenzoyl)-N8-citryl spermidine + Aryl-carrier protein (R12597). Catalysed by petrobactin synthase: BCE33L1799.
8) N1-(3,4-Dihydroxybenzoyl)-N8-citryl spermidine <=> N1-(3,4-Dihydroxybenzoyl)-N8,N'8-citryl-bis(spermidine). N1-(3,4-Dihydroxybenzoyl)-N8-citryl spermidine + Spermidine + ATP <=> N1-(3,4-Dihydroxybenzoyl)-N8,N'8-citryl-bis(spermidine) + AMP + Diphosphate (R12599, EC 6.3.2.-). Catalysed by 3,4-dihydroxybenzoyl-citryl-spermidine/N-citryl-spermidine--spermidine ligase: BCE33L1796.
9) N1-(3,4-Dihydroxybenzoyl)-N8,N'8-citryl-bis(spermidine) <=> Petrobactin. N1-(3,4-Dihydroxybenzoyl)-N8,N'8-citryl-bis(spermidine) + 3,4-Dihydroxybenzoyl-[aryl-carrier protein] <=> Petrobactin + Aryl-carrier protein (R12601). Catalysed by petrobactin synthase: BCE33L1799.

Guanine ribonucleotide biosynthesis, IMP => GDP,GTP (module M00050, complete in this genome):
1) IMP <=> Xanthosine 5'-phosphate. IMP + NAD+ + H2O <=> Xanthosine 5'-phosphate + NADH + H+ (R01130, EC 1.1.1.205). Catalysed by IMP dehydrogenase: guaB (BCE33L0009).
2) Xanthosine 5'-phosphate <=> GMP. ATP + Xanthosine 5'-phosphate + Ammonia <=> AMP + Diphosphate + GMP (R01230, EC 6.3.5.2). Catalysed by GMP synthase (glutamine-hydrolysing): guaA (BCE33L0243). Alternatively: ATP + Xanthosine 5'-phosphate + L-Glutamine + H2O <=> AMP + Diphosphate + GMP + L-Glutamate (R01231, EC 6.3.5.2). Catalysed by GMP synthase (glutamine-hydrolysing): guaA.
3) GMP <=> GDP. ATP + GMP <=> ADP + GDP (R00332, EC 2.7.4.8). Catalysed by guanylate kinase: gmk (BCE33L3630).
4) GDP <=> GTP. ATP + GDP <=> ADP + GTP (R00330, EC 2.7.4.6). Catalysed by nucleoside-diphosphate kinase: ndk.

Pyrimidine ribonucleotide biosynthesis, UMP => UDP/UTP,CDP/CTP (module M00052, complete in this genome):
1) UMP <=> UDP. ATP + UMP <=> ADP + UDP (R00158, EC 2.7.4.22). Catalysed by uridylate kinase: pyrH (BCE33L1612), smbA (BCE33L3584).
2) UDP <=> UTP. ATP + UDP <=> ADP + UTP (R00156, EC 2.7.4.6). Catalysed by nucleoside-diphosphate kinase: ndk.
3) UTP <=> CTP. ATP + UTP + Ammonia <=> ADP + Orthophosphate + CTP (R00571, EC 6.3.4.2). Catalysed by CTP synthase: ctrA (BCE33L5038). Alternatively: ATP + UTP + L-Glutamine + H2O <=> ADP + Orthophosphate + CTP + L-Glutamate (R00573, EC 6.3.4.2). Catalysed by CTP synthase: ctrA.
4) CTP <=> CDP. ATP + CDP <=> ADP + CTP (R00570, EC 2.7.4.6). Catalysed by nucleoside-diphosphate kinase: ndk.

NAD biosynthesis, aspartate => quinolinate => NAD (module M00115, complete in this genome):
1) L-Aspartate <=> Iminoaspartate. L-Aspartate + Oxygen <=> Iminoaspartate + Hydrogen peroxide (R00481, EC 1.4.3.16). Catalysed by L-aspartate oxidase: nadB (BCE33L4175).
2) Iminoaspartate <=> Quinolinate. Quinolinate + 2 H2O + Orthophosphate <=> Iminoaspartate + Glycerone phosphate (R04292, EC 2.5.1.72). Catalysed by quinolinate synthase: nadA (BCE33L4173).
3) Quinolinate <=> Nicotinate D-ribonucleotide. Nicotinate D-ribonucleotide + Diphosphate + CO2 <=> Quinolinate + 5-Phospho-alpha-D-ribose 1-diphosphate (R03348, EC 2.4.2.19). Catalysed by nicotinate-nucleotide pyrophosphorylase (carboxylating): nadC (BCE33L4174).
4) Nicotinate D-ribonucleotide <=> Deamino-NAD+. ATP + Nicotinate D-ribonucleotide <=> Diphosphate + Deamino-NAD+ (R03005, EC 2.7.7.18). Catalysed by nicotinate-nucleotide adenylyltransferase: nadD (BCE33L4078).
5) Deamino-NAD+ <=> NAD+. ATP + Deamino-NAD+ + Ammonia <=> AMP + Diphosphate + NAD+ (R00189, EC 6.3.1.5). Catalysed by NAD+ synthase: nadE (BCE33L1810).

Pantothenate biosynthesis, valine/L-aspartate => pantothenate (module M00119, complete in this genome):
1) L-Valine <=> 3-Methyl-2-oxobutanoic acid. Reaction R01214 (ilvE), as in step 5 of module M00019.
2) 3-Methyl-2-oxobutanoic acid <=> 2-Dehydropantoate. 5,10-Methylenetetrahydrofolate + 3-Methyl-2-oxobutanoic acid + H2O <=> Tetrahydrofolate + 2-Dehydropantoate (R01226, EC 2.1.2.11). Catalysed by 3-methyl-2-oxobutanoate hydroxymethyltransferase: panB (BCE33L1422).
3) 2-Dehydropantoate <=> (R)-Pantoate. (R)-Pantoate + NADP+ <=> 2-Dehydropantoate + NADPH + H+ (R02472, EC 1.1.1.169). Catalysed by 2-dehydropantoate 2-reductase: panE (BCE33L1696), panE (BCE33L3679).
4) New starting compound: L-Aspartate <=> beta-Alanine. L-Aspartate <=> beta-Alanine + CO2 (R00489, EC 4.1.1.11). Catalysed by aspartate 1-decarboxylase: panD (BCE33L1424).
5) (R)-Pantoate + beta-Alanine <=> Pantothenate. ATP + (R)-Pantoate + beta-Alanine <=> AMP + Diphosphate + Pantothenate (R02473, EC 6.3.2.1). Catalysed by pantoate--beta-alanine ligase: panC (BCE33L1423).

Coenzyme A biosynthesis, pantothenate => CoA (module M00120, complete in this genome):
1) Pantothenate <=> D-4'-Phosphopantothenate. ATP + Pantothenate <=> ADP + D-4'-Phosphopantothenate (R03018, EC 2.7.1.33). Catalysed by type III pantothenate kinase: BCE33L0061; type II pantothenate kinase: conserved hypothetical protein (BCE33L2629).
2) D-4'-Phosphopantothenate <=> (R)-4'-Phosphopantothenoyl-L-cysteine. CTP + D-4'-Phosphopantothenate + L-Cysteine <=> CMP + Diphosphate + (R)-4'-Phosphopantothenoyl-L-cysteine (R04231, EC 6.3.2.5). Catalysed by phosphopantothenoylcysteine decarboxylase / phosphopantothenate---cysteine ligase: dfp (BCE33L3628).
3) (R)-4'-Phosphopantothenoyl-L-cysteine <=> Pantetheine 4'-phosphate. (R)-4'-Phosphopantothenoyl-L-cysteine <=> Pantetheine 4'-phosphate + CO2 (R03269, EC 4.1.1.36). Catalysed by phosphopantothenoylcysteine decarboxylase / phosphopantothenate---cysteine ligase: dfp.
4) Pantetheine 4'-phosphate <=> Dephospho-CoA. ATP + Pantetheine 4'-phosphate <=> Diphosphate + Dephospho-CoA (R03035, EC 2.7.7.3). Catalysed by pantetheine-phosphate adenylyltransferase: coaD (BCE33L3688).
5) Dephospho-CoA <=> CoA. ATP + Dephospho-CoA <=> ADP + CoA (R00130, EC 2.7.1.24). Catalysed by dephospho-CoA kinase: coaE (BCE33L4325).

Biotin biosynthesis, pimeloyl-ACP/CoA => biotin (module M00123, complete in this genome):
1) Pimeloyl-[acyl-carrier protein] <=> 8-Amino-7-oxononanoate. Pimeloyl-[acyl-carrier protein] + L-Alanine <=> 8-Amino-7-oxononanoate + Acyl-carrier protein + CO2 (R10124, EC 2.3.1.47). Catalysed by 8-amino-7-oxononanoate synthase: bioF (BCE33L3873).
2) New starting compound: Pimeloyl-CoA <=> 8-Amino-7-oxononanoate. Pimeloyl-CoA + L-Alanine <=> 8-Amino-7-oxononanoate + CoA + CO2 (R03210, EC 2.3.1.47). Catalysed by 8-amino-7-oxononanoate synthase: bioF.
3) 8-Amino-7-oxononanoate <=> 7,8-Diaminononanoate. S-Adenosyl-L-methionine + 8-Amino-7-oxononanoate <=> S-Adenosyl-4-methylthio-2-oxobutanoate + 7,8-Diaminononanoate (R03231, EC 2.6.1.62). Catalysed by adenosylmethionine---8-amino-7-oxononanoate aminotransferase: bioA (BCE33L3875).
4) 7,8-Diaminononanoate <=> Dethiobiotin. ATP + 7,8-Diaminononanoate + CO2 <=> ADP + Orthophosphate + Dethiobiotin (R03182, EC 6.3.3.3). Catalysed by dethiobiotin synthetase: bioD (BCE33L3874).
5) Dethiobiotin <=> Biotin. Dethiobiotin + Sulfur donor + 2 S-Adenosyl-L-methionine + 2 e- + 2 H+ <=> Biotin + 2 L-Methionine + 2 5'-Deoxyadenosine (R01078, EC 2.8.1.6). Catalysed by biotin synthase: bioB (BCE33L3870).

Molybdenum cofactor biosynthesis, GTP => molybdenum cofactor (module M00880, complete in this genome):
1) GTP <=> (8S)-3',8-Cyclo-7,8-dihydroguanosine 5'-triphosphate. GTP + S-Adenosyl-L-methionine + Reduced acceptor <=> (8S)-3',8-Cyclo-7,8-dihydroguanosine 5'-triphosphate + 5'-Deoxyadenosine + L-Methionine + Acceptor (R09394, EC 4.1.99.22). Catalysed by GTP 3',8-cyclase: moaA (BCE33L1937), moaA (BCE33L3277), moaA (BCE33L4475).
2) (8S)-3',8-Cyclo-7,8-dihydroguanosine 5'-triphosphate <=> Precursor Z. (8S)-3',8-Cyclo-7,8-dihydroguanosine 5'-triphosphate + H2O <=> Precursor Z + Diphosphate (R11372, EC 4.6.1.17). Catalysed by cyclic pyranopterin monophosphate synthase: moaC (BCE33L4473).
3) Precursor Z <=> Molybdopterin. Precursor Z + 2 Thiocarboxy-[sulfur-carrier protein] <=> Molybdopterin + 2 Sulfur-carrier protein (R09395, EC 2.8.1.12). Catalysed by molybdopterin synthase catalytic subunit: moaE (BCE33L1940), moaE (BCE33L3273), moaE (BCE33L4470).
4) Molybdopterin <=> Adenylated molybdopterin. ATP + Molybdopterin <=> Diphosphate + Adenylated molybdopterin (R09726, EC 2.7.7.75). Catalysed by molybdopterin adenylyltransferase: mobB (BCE33L4515).
5) Adenylated molybdopterin <=> Molybdoenzyme molybdenum cofactor. Adenylated molybdopterin + Molybdate <=> Molybdoenzyme molybdenum cofactor + AMP + H2O (R09735, EC 2.10.1.1). Catalysed by molybdopterin molybdotransferase: moeA (BCE33L1939), moeA (BCE33L3274), moeA (BCE33L4472).

Adenine ribonucleotide biosynthesis, IMP => ADP,ATP (module M00049, complete in this genome):
1) IMP <=> N6-(1,2-Dicarboxyethyl)-AMP. GTP + IMP + L-Aspartate <=> GDP + Orthophosphate + N6-(1,2-Dicarboxyethyl)-AMP (R01135, EC 6.3.4.4). Catalysed by adenylosuccinate synthase: purA (BCE33L5164).
2) N6-(1,2-Dicarboxyethyl)-AMP <=> AMP. N6-(1,2-Dicarboxyethyl)-AMP <=> Fumarate + AMP (R01083, EC 4.3.2.2). Catalysed by adenylosuccinate lyase: purB.
3) AMP <=> ADP. ATP + AMP <=> 2 ADP (R00127, EC 2.7.4.3). Catalysed by adenylate kinase: adk (BCE33L0125).
4) ADP <=> ATP. ATP + NDP <=> ADP + Nucleoside triphosphate (R00331, EC 2.7.4.6). Catalysed by nucleoside-diphosphate kinase: ndk.

Polyamine biosynthesis, arginine => agmatine => putrescine => spermidine (module M00133, complete in this genome):
1) L-Arginine <=> Agmatine. L-Arginine <=> Agmatine + CO2 (R00566, EC 4.1.1.19). Catalysed by arginine decarboxylase: cad (BCE33L3722).
2) Agmatine <=> Putrescine. Agmatine + H2O <=> Putrescine + Urea (R01157, EC 3.5.3.11). Catalysed by agmatinase: speB (BCE33L5066).
3) New starting compound: S-Adenosyl-L-methionine <=> S-Adenosylmethioninamine. Reaction R00178 (speD), as in step 2 of module M00034.
4) S-Adenosylmethioninamine + Putrescine <=> Spermidine. Reaction R01920 (speE), as in step 3 of module M00034.

C1-unit interconversion, prokaryotes (module M00140, complete in this genome):
1) Tetrahydrofolate <=> 5,10-Methylenetetrahydrofolate. 5,10-Methylenetetrahydrofolate + Glycine + H2O <=> Tetrahydrofolate + L-Serine (R00945, EC 2.1.2.1). Catalysed by glycine hydroxymethyltransferase: glyA (BCE33L5015).
2) 5,10-Methylenetetrahydrofolate <=> 5,10-Methenyltetrahydrofolate. 5,10-Methylenetetrahydrofolate + NADP+ <=> 5,10-Methenyltetrahydrofolate + NADPH (R01220, EC 1.5.1.5). Catalysed by methylenetetrahydrofolate dehydrogenase (NADP+) / methenyltetrahydrofolate cyclohydrolase: folD (BCE33L3934).
3) 5,10-Methenyltetrahydrofolate <=> 10-Formyltetrahydrofolate. 5,10-Methenyltetrahydrofolate + H2O <=> 10-Formyltetrahydrofolate + H+ (R01655, EC 3.5.4.9). Catalysed by methylenetetrahydrofolate dehydrogenase (NADP+) / methenyltetrahydrofolate cyclohydrolase: folD.
4) 10-Formyltetrahydrofolate <=> Tetrahydrofolate. Tetrahydrofolate + Formate + ATP <=> ADP + Orthophosphate + 10-Formyltetrahydrofolate (R00943, EC 6.3.4.3). Catalysed by formate--tetrahydrofolate ligase: fhs (BCE33L1914).

Histidine degradation, histidine => N-formiminoglutamate => glutamate (module M00045, complete in this genome):
1) L-Histidine <=> Urocanate. L-Histidine <=> Urocanate + Ammonia (R01168, EC 4.3.1.3). Catalysed by histidine ammonia-lyase: hutH (BCE33L3354).
2) Urocanate <=> 4-Imidazolone-5-propanoate. 4-Imidazolone-5-propanoate <=> Urocanate + H2O (R02914, EC 4.2.1.49). Catalysed by urocanate hydratase: hutU (BCE33L3353).
3) 4-Imidazolone-5-propanoate <=> N-Formimino-L-glutamate. 4-Imidazolone-5-propanoate + H2O <=> N-Formimino-L-glutamate (R02288, EC 3.5.2.7). Catalysed by imidazolonepropionase: hutI (BCE33L3352).
4) N-Formimino-L-glutamate <=> N-Formyl-L-glutamate. Reaction R02286. No gene is listed for this step.
5) N-Formyl-L-glutamate <=> L-Glutamate. Reaction R00525. No gene is listed for this step.
- Alternative to steps 4-5: N-Formimino-L-glutamate <=> L-Glutamate. N-Formimino-L-glutamate + H2O <=> L-Glutamate + Formamide (R02285, EC 3.5.3.8). Catalysed by formiminoglutamase: hutG (BCE33L3351).

Glycine cleavage system (module M00621, complete in this genome):
1) Glycine + Lipoylprotein <=> [Protein]-S8-aminomethyldihydrolipoyllysine + CO2 (R03425, EC 1.4.4.2). Catalysed by glycine cleavage system P protein (glycine dehydrogenase) subunit 1: BCE33L3980; glycine cleavage system P protein (glycine dehydrogenase) subunit 2: BCE33L3979.
2) [Protein]-S8-aminomethyldihydrolipoyllysine + Tetrahydrofolate <=> Dihydrolipoylprotein + 5,10-Methylenetetrahydrofolate + Ammonia (R04125, EC 2.1.2.10). Catalysed by glycine cleavage system T protein (aminomethyltransferase): gcvT (BCE33L3981).
3) Dihydrolipoylprotein <=> Lipoylprotein. Dihydrolipoylprotein + NAD+ <=> Lipoylprotein + NADH + H+ (R03815, EC 1.8.1.4). Catalysed by dihydrolipoyl dehydrogenase: acoL, pdhD, bfmbC.
4) From the substrate of step 2: Glycine + Tetrahydrofolate <=> Ammonia + 5,10-Methylenetetrahydrofolate. Glycine + Tetrahydrofolate + NAD+ <=> 5,10-Methylenetetrahydrofolate + Ammonia + CO2 + NADH + H+ (R01221, EC 1.4.1.27). Catalysed by glycine cleavage system P protein (glycine dehydrogenase) subunit 1: BCE33L3980; glycine cleavage system P protein (glycine dehydrogenase) subunit 2: BCE33L3979; dihydrolipoyl dehydrogenase: acoL, pdhD, bfmbC; glycine cleavage system T protein (aminomethyltransferase): gcvT; glycine cleavage system H protein: gcvH (BCE33L4716).

Galactose degradation, Leloir pathway, galactose => alpha-D-glucose-1P (module M00632, complete in this genome):
1) D-Galactose <=> alpha-D-Galactose (R10619, EC 5.1.3.3). Catalysed by aldose 1-epimerase: galM (pE33L466_0354).
2) alpha-D-Galactose <=> alpha-D-Galactose 1-phosphate. ATP + alpha-D-Galactose <=> ADP + alpha-D-Galactose 1-phosphate (R01092, EC 2.7.1.6). Catalysed by galactokinase: galK (pE33L466_0355).
3) alpha-D-Galactose 1-phosphate + UDP-glucose <=> UDP-alpha-D-galactose + D-Glucose 1-phosphate. UDP-glucose + alpha-D-Galactose 1-phosphate <=> D-Glucose 1-phosphate + UDP-alpha-D-galactose (R00955, EC 2.7.7.12). Catalysed by UDPglucose--hexose-1-phosphate uridylyltransferase: galT (pE33L466_0356).
4) UDP-alpha-D-galactose <=> UDP-glucose. UDP-glucose <=> UDP-alpha-D-galactose (R00291, EC 5.1.3.2). Catalysed by UDP-glucose 4-epimerase: galE (BCE33L4960), galE (BCE33L5146).

Leucine biosynthesis, 2-oxoisovalerate => 2-oxoisocaproate (module M00432, complete in this genome):
1) 3-Methyl-2-oxobutanoic acid + Acetyl-CoA <=> alpha-Isopropylmalate. alpha-Isopropylmalate + CoA <=> Acetyl-CoA + 3-Methyl-2-oxobutanoic acid + H2O (R01213, EC 2.3.3.13). Catalysed by 2-isopropylmalate synthase: leuA (BCE33L1285).
2) alpha-Isopropylmalate => (2R,3S)-3-Isopropylmalate. alpha-Isopropylmalate <=> 2-Isopropylmaleate + H2O (R03968, EC 4.2.1.33). Catalysed by 3-isopropylmalate/(R)-2-methylmalate dehydratase large subunit: leuC (BCE33L1287); 3-isopropylmalate/(R)-2-methylmalate dehydratase small subunit: leuD (BCE33L1288). Then: (2R,3S)-3-Isopropylmalate <=> 2-Isopropylmaleate + H2O (R04001, EC 4.2.1.33). Catalysed by 3-isopropylmalate/(R)-2-methylmalate dehydratase large subunit: leuC; 3-isopropylmalate/(R)-2-methylmalate dehydratase small subunit: leuD.
3) (2R,3S)-3-Isopropylmalate <=> 4-Methyl-2-oxopentanoate. (2R,3S)-3-Isopropylmalate + NAD+ <=> (2S)-2-Isopropyl-3-oxosuccinate + NADH + H+ (R04426, EC 1.1.1.85). Catalysed by 3-isopropylmalate dehydrogenase: leuB (BCE33L1286). Then: 4-Methyl-2-oxopentanoate + CO2 <=> (2S)-2-Isopropyl-3-oxosuccinate (R01652). Non-enzymatic.

Fatty acid biosynthesis, initiation (module M00082, complete in this genome):
1) Acetyl-CoA <=> Malonyl-CoA. ATP + Acetyl-CoA + HCO3- <=> ADP + Orthophosphate + Malonyl-CoA (R00742, EC 6.4.1.2). Catalysed by acetyl-CoA carboxylase, biotin carboxylase subunit: pcc (BCE33L2286), accC (BCE33L3937); acetyl-CoA carboxylase carboxyl transferase subunit alpha: accA (BCE33L4341); acetyl-CoA carboxylase carboxyl transferase subunit beta: accD (BCE33L4342); acetyl-CoA carboxylase biotin carboxyl carrier protein: accB (BCE33L2287), accB (BCE33L3938).
2) Malonyl-CoA <=> Malonyl-[acyl-carrier protein]. Malonyl-CoA + Acyl-carrier protein <=> CoA + Malonyl-[acyl-carrier protein] (R01626, EC 2.3.1.39). Catalysed by [acyl-carrier-protein] S-malonyltransferase: fabD (BCE33L3611).
3) From the substrate of step 1: Acetyl-CoA <=> Acetyl-[acyl-carrier protein]. Reaction R01624. No gene is listed for this step.
4) Acetyl-[acyl-carrier protein] + Malonyl-[acyl-carrier protein] <=> Acetoacetyl-[acp]. Reaction R04355 (fabF), as in step 1 of module M00083.
- Alternative to steps 3-4: Acetyl-CoA + Malonyl-[acyl-carrier protein] <=> Acetoacetyl-[acp]. Acetyl-CoA + Malonyl-[acyl-carrier protein] <=> Acetoacetyl-[acp] + CoA + CO2 (R10707, EC 2.3.1.180). Catalysed by 3-oxoacyl-[acyl-carrier-protein] synthase III: fabH1 (BCE33L1071), fabH (BCE33L1648), fabH (BCE33L1748), fabH (BCE33L2940), fabH (pE33L466_0418).

dTDP-L-Rha biosynthesis, Glc-1P => dTDP-L-Rha (module M00793, complete in this genome):
1) D-Glucose 1-phosphate <=> dTDP-glucose. dTTP + D-Glucose 1-phosphate <=> Diphosphate + dTDP-glucose (R02328, EC 2.7.7.24). Catalysed by glucose-1-phosphate thymidylyltransferase: rfbA (BCE33L1109).
2) dTDP-glucose <=> dTDP-4-oxo-6-deoxy-D-glucose. dTDP-glucose <=> dTDP-4-oxo-6-deoxy-D-glucose + H2O (R06513, EC 4.2.1.46). Catalysed by dTDP-glucose 4,6-dehydratase: rfbB (BCE33L1111).
3) dTDP-4-oxo-6-deoxy-D-glucose <=> dTDP-4-dehydro-beta-L-rhamnose (R06514, EC 5.1.3.13). Catalysed by dTDP-4-dehydrorhamnose 3,5-epimerase: rfbC (BCE33L1110).
4) dTDP-4-dehydro-beta-L-rhamnose <=> dTDP-L-rhamnose. dTDP-L-rhamnose + NADP+ <=> dTDP-4-dehydro-beta-L-rhamnose + NADPH + H+ (R02777, EC 1.1.1.133). Catalysed by dTDP-4-dehydrorhamnose reductase: rbfD (BCE33L1112).

Glycogen biosynthesis, glucose-1P => glycogen/starch (module M00854, complete in this genome):
1) D-Glucose 1-phosphate <=> UDP-glucose. UTP + D-Glucose 1-phosphate <=> Diphosphate + UDP-glucose (R00289, EC 2.7.7.9). Catalysed by UTP--glucose-1-phosphate uridylyltransferase: gtaB (BCE33L4650).
2) UDP-glucose <=> Amylose. Reaction R00292. No gene is listed for this step.
3) From the substrate of step 1: D-Glucose 1-phosphate <=> ADP-glucose. ATP + D-Glucose 1-phosphate <=> Diphosphate + ADP-glucose (R00948, EC 2.7.7.27). Catalysed by glucose-1-phosphate adenylyltransferase: glgD (BCE33L4619), glgC (BCE33L4620).
4) ADP-glucose <=> Amylose. ADP-glucose + Amylose <=> ADP + Amylose (R02421, EC 2.4.1.21). Catalysed by starch synthase: glgA (BCE33L4618).
5) Amylose <=> Starch (R02110, EC 2.4.1.18). Catalysed by 1,4-alpha-glucan branching enzyme: glgB (BCE33L4621).

Proline metabolism (module M00972, complete in this genome):
1) L-Ornithine <=> L-Glutamate 5-semialdehyde. L-Ornithine + 2-Oxoglutarate <=> L-Glutamate 5-semialdehyde + L-Glutamate (R00667, EC 2.6.1.13). Catalysed by ornithine--oxo-acid transaminase: rocD (BCE33L1050).
2) L-Glutamate 5-semialdehyde <=> (S)-1-Pyrroline-5-carboxylate. L-Glutamate 5-semialdehyde <=> (S)-1-Pyrroline-5-carboxylate + H2O (R03314). Non-enzymatic.
3) (S)-1-Pyrroline-5-carboxylate <=> L-Proline. L-Proline + NAD+ <=> (S)-1-Pyrroline-5-carboxylate + NADH + H+ (R01248, EC 1.5.1.2). Catalysed by pyrroline-5-carboxylate reductase: proC (BCE33L0188), proC (BCE33L2713), proC (BCE33L2850), proC (BCE33L3891). Alternatively: L-Proline + NADP+ <=> (S)-1-Pyrroline-5-carboxylate + NADPH + H+ (R01251, EC 1.5.1.2). Catalysed by pyrroline-5-carboxylate reductase: proC.
4) L-Proline <=> (S)-1-Pyrroline-5-carboxylate. L-Proline + Quinone <=> (S)-1-Pyrroline-5-carboxylate + Hydroquinone (R01253, EC 1.5.5.2). Catalysed by proline dehydrogenase: putA (BCE33L4736).

Thiamine salvage pathway, HMP/HET => TMP (module M00899, complete in this genome):
1) 5-(2-Hydroxyethyl)-4-methylthiazole <=> 4-Methyl-5-(2-phosphooxyethyl)thiazole. ATP + 5-(2-Hydroxyethyl)-4-methylthiazole <=> ADP + 4-Methyl-5-(2-phosphooxyethyl)thiazole (R04448, EC 2.7.1.50). Catalysed by hydroxyethylthiazole kinase: thiM (BCE33L0348).
2) New starting compound: 4-Amino-5-hydroxymethyl-2-methylpyrimidine <=> 4-Amino-2-methyl-5-(phosphooxymethyl)pyrimidine. ATP + 4-Amino-5-hydroxymethyl-2-methylpyrimidine <=> ADP + 4-Amino-2-methyl-5-(phosphooxymethyl)pyrimidine (R03471, EC 2.7.1.49). Catalysed by hydroxymethylpyrimidine/phosphomethylpyrimidine kinase: thiD (BCE33L0644).
3) 4-Amino-2-methyl-5-(phosphooxymethyl)pyrimidine <=> 4-Amino-5-hydroxymethyl-2-methylpyrimidine diphosphate. ATP + 4-Amino-2-methyl-5-(phosphooxymethyl)pyrimidine <=> ADP + 4-Amino-5-hydroxymethyl-2-methylpyrimidine diphosphate (R04509, EC 2.7.4.7). Catalysed by hydroxymethylpyrimidine/phosphomethylpyrimidine kinase: thiD.
4) 4-Amino-5-hydroxymethyl-2-methylpyrimidine diphosphate + 4-Methyl-5-(2-phosphooxyethyl)thiazole <=> Thiamin monophosphate. 4-Amino-5-hydroxymethyl-2-methylpyrimidine diphosphate + 4-Methyl-5-(2-phosphooxyethyl)thiazole <=> Diphosphate + Thiamin monophosphate (R03223, EC 2.5.1.3). Catalysed by thiamine-phosphate pyrophosphorylase: thiE (BCE33L0349).

C10-C20 isoprenoid biosynthesis, bacteria (module M00364, complete in this genome):
1) Dimethylallyl diphosphate + Isopentenyl diphosphate <=> Geranyl diphosphate. Dimethylallyl diphosphate + Isopentenyl diphosphate <=> Diphosphate + Geranyl diphosphate (R01658, EC 2.5.1.1). Catalysed by geranylgeranyl diphosphate synthase, type II: ispA (BCE33L3931).
2) Geranyl diphosphate + Isopentenyl diphosphate <=> trans,trans-Farnesyl diphosphate. Geranyl diphosphate + Isopentenyl diphosphate <=> Diphosphate + trans,trans-Farnesyl diphosphate (R02003, EC 2.5.1.10). Catalysed by geranylgeranyl diphosphate synthase, type II: ispA.
3) trans,trans-Farnesyl diphosphate + Isopentenyl diphosphate <=> Geranylgeranyl diphosphate. trans,trans-Farnesyl diphosphate + Isopentenyl diphosphate <=> Diphosphate + Geranylgeranyl diphosphate (R02061, EC 2.5.1.29). Catalysed by geranylgeranyl diphosphate synthase, type II: ispA.

Proline biosynthesis, glutamate => proline (module M00015, complete in this genome):
1) L-Glutamate <=> L-Glutamyl 5-phosphate. ATP + L-Glutamate <=> ADP + L-Glutamyl 5-phosphate (R00239, EC 2.7.2.11). Catalysed by glutamate 5-kinase: proB (BCE33L2712).
2) L-Glutamyl 5-phosphate <=> L-Glutamate 5-semialdehyde. L-Glutamate 5-semialdehyde + Orthophosphate + NADP+ <=> L-Glutamyl 5-phosphate + NADPH + H+ (R03313, EC 1.2.1.41). Catalysed by glutamate-5-semialdehyde dehydrogenase: proA (BCE33L2711).
3) L-Glutamate 5-semialdehyde <=> (S)-1-Pyrroline-5-carboxylate. L-Glutamate 5-semialdehyde <=> (S)-1-Pyrroline-5-carboxylate + H2O (R03314). Non-enzymatic.
4) (S)-1-Pyrroline-5-carboxylate <=> L-Proline. Reaction R01251 (proC), as in step 3 of module M00972.

Pyruvate oxidation, pyruvate => acetyl-CoA (module M00307, complete in this genome):
1) Pyruvate + Thiamin diphosphate => 2-(alpha-Hydroxyethyl)thiamine diphosphate. Pyruvate + Thiamin diphosphate <=> 2-(alpha-Hydroxyethyl)thiamine diphosphate + CO2 (R00014, EC 1.2.4.1, 2.2.1.6). Catalysed by pyruvate dehydrogenase E1 component subunit alpha: pdhA (BCE33L3731); pyruvate dehydrogenase E1 component subunit beta: pdhB (BCE33L3730); acetolactate synthase I/II/III large subunit: alsS, ilvB; acetolactate synthase I/III small subunit: ilvH, conserved hypothetical protein.
